model_Cparapsilosis_Clean (Jeong-Ih-Shin/polymicrobial-otitis-gem): Sesquiterpenoid and triterpenoid biosynthesis
Organism: an organism or community that the file does not name
3 reactions and 2 genes.

- 2 C00448_trans,trans-Farnesyl diphosphate ⇌ C03428_Presqualene diphosphate + C00013_Diphosphate in the cytoplasmic. 2 trans,trans-Farnesyl diphosphate <=> Diphosphate + Presqualene diphosphate (EC 2.5.1.96, 2.5.1.21, 2.5.1.103), encoded by CPAR2_406760.
- C00005_NADPH + C00080_H+ + C03428_Presqualene diphosphate ⇌ C00751_Squalene + C00006_NADP+ + C00013_Diphosphate in the cytoplasmic. Presqualene diphosphate + NADPH + H+ <=> Diphosphate + Squalene + NADP+ (EC 2.5.1.21, 1.3.1.96), encoded by CPAR2_406760.
- C00751_Squalene + C03024_[Reduced NADPH---hemoprotein reductase] + C00007_Oxygen + 2 C00080_H+ ⇌ C01054_(S)-2,3-Epoxysqualene + C00001 + C03161_[Oxidized NADPH---hemoprotein reductase] in the cytoplasmic. Squalene + Oxygen + [Reduced NADPH---hemoprotein reductase] <=> (S)-2,3-Epoxysqualene + [Oxidized NADPH---hemoprotein reductase] + H2O (EC 1.14.14.17), encoded by CPAR2_210480.